Cardiolipin Biosynthesis CL(i-14:0/17:0/a-17:0/18:2(9Z,11Z)) (SMP0317541)

Organism: Mus musculus
Category: Metabolite Pathway / Metabolic

Summary:
Cardiolipin (CL) is an important component of the inner mitochondrial membrane where it constitutes about 20% of the total lipid composition. It is essential for the optimal function of numerous enzymes that are involved in mitochondrial energy metabolism (Wikipedia). Cardiolipin biosynthesis occurs mainly in the mitochondria, but there also exists an alternative synthesis route for CDP-diacylglycerol that takes place in the endoplasmic reticulum. This second route may supplement this pathway. All membrane-localized enzymes are coloured dark green in the image. First, dihydroxyacetone phosphate (or glycerone phosphate) from glycolysis is used by the cytosolic enzyme glycerol-3-phosphate dehydrogenase [NAD(+)] to synthesize sn-glycerol 3-phosphate. Second, the mitochondrial outer membrane enzyme glycerol-3-phosphate acyltransferase esterifies an acyl-group to the sn-1 position of sn-glycerol 3-phosphate to form 1-acyl-sn-glycerol 3-phosphate (lysophosphatidic acid or LPA). Third, the enzyme 1-acyl-sn-glycerol-3-phosphate acyltransferase converts LPA into phosphatidic acid (PA or 1,2-diacyl-sn-glycerol 3-phosphate) by esterifying an acyl-group to the sn-2 position of the glycerol backbone. PA is then transferred to the inner mitochondrial membrane to continue cardiolipin synthesis. Fourth, magnesium-dependent phosphatidate cytidylyltransferase catalyzes the conversion of PA into CDP-diacylglycerol. Fifth, CDP-diacylglycerol--glycerol-3-phosphate 3-phosphatidyltransferase synthesizes phosphatidylglycerophosphate (PGP). Sixth, phosphatidylglycerophosphatase and protein-tyrosine phosphatase dephosphorylates PGP to form phosphatidylglycerol (PG). Last, cardiolipin synthase catalyzes the synthesis of cardiolipin by transferring a phosphatidyl group from a second CDP-diacylglycerol to PG. It requires a divalent metal cation cofactor.

References:
PMID 3027100, PMID 3755721, PMID 3015943, PMID 1721057, PMID 16682971, PMID 16141072